Model Exported from COBRA Toolbox (hongzhonglu/yeast_GEM_multi_omics_analysis): Pantothenate and coa biosynthesis
Organism: Saccharomyces cerevisiae S288C
10 reactions and 10 genes.

1. 2-dehydropantoate 2-reductase
   2-dehydropantoate + H+ + NADPH -> (R)-pantoate + NADP(+)  (cytoplasm)
   Genes: PAN5 [YHR063C]

2. pantothenate synthase
   (R)-pantoate + ATP + beta-alanine -> (R)-pantothenate + AMP + diphosphate + H+  (cytoplasm)
   Genes: PAN6 [YIL145C]

3. pantothenate kinase
   (R)-pantothenate + ATP -> (R)-4'-phosphopantothenic acid + ADP + H+  (cytoplasm)
   Genes: CAB1 [YDR531W]

4. phosphopantothenate-cysteine ligase
   (R)-4'-phosphopantothenic acid + CTP + L-cysteine -> CMP + diphosphate + H+ + N-[(R)-4-phosphonopantothenoyl]-L-cysteine  (cytoplasm)
   Genes: CAB2 [YIL083C]

5. phosphopantothenoylcysteine decarboxylase
   H+ + N-[(R)-4-phosphonopantothenoyl]-L-cysteine -> CO2 + pantetheine 4'-phosphate  (cytoplasm)
   Genes: CAB3 [YKL088W] and SIS2 [YKR072C] and VHS3 [YOR054C]

6. pantetheine-phosphate adenylyltransferase
   ATP + H+ + pantetheine 4'-phosphate -> 3'-dephospho-CoA + diphosphate  (cytoplasm)
   Genes: CAB4 [YGR277C]

7. dephospho-CoA kinase
   3'-dephospho-CoA + ATP -> ADP + CoA + H+  (cytoplasm)
   Genes: CAB5 [YDR196C]

8. 3-methyl-2-oxobutanoate hydroxymethyltransferase
   3-methyl-2-oxobutanoate + 5,10-methylenetetrahydrofolate + H2O -> 2-dehydropantoate + THF  (cytoplasm)
   Genes: ECM31 [YBR176W]

9. panthetheine-phosphate adenylyltransferase
   ATP + H+ + pantetheine 4'-phosphate -> 3'-dephospho-CoA + diphosphate  (cytoplasm)

10. dephospho-CoA kinase
   3'-dephospho-CoA + ATP -> ADP + CoA + H+  (cytoplasm)
   Genes: CAB5 [YDR196C]